SRR9275106.asm1 (Gibbons-Lab/2021_microbiome_course_data): Valine, leucine and isoleucine degradation
Organism: an organism or community that the file does not name
5 reactions and 3 genes.
The model file names no subsystems; reactions are grouped by the subsystem or pathway that their identifiers have in BiGG, VMH, KEGG or MetaCyc, so a group may be only a fragment of its pathway.

1. Methylcrotonoyl-CoA carboxylase, EC 6.4.1.4
   3-Methylbut-2-enoyl-CoA + ATP + Bicarbonate -> 3-Methylglutaconyl-CoA + ADP + H+ + Phosphate  (cytosol)
   Genes: k141_65_83 and k141_65_84

2. Methylglutaconyl-CoA hydratase, EC 4.2.1.18
   3-Methylglutaconyl-CoA + H2O <-> Hydroxymethylglutaryl CoA  (cytosol)

3. 2-oxoisovalerate dehydrogenase (acylating; 4-methyl-2-oxopentaoate), EC 1.2.1.25
   4-Methyl-2-oxopentanoate + CoA + NAD+ <-> CO2 + Isovaleryl-CoA + NADH  (cytosol)
   Genes: k141_59_221

4. 2-oxoisovalerate dehydrogenase (acylating; 3-methyl-2-oxobutanoate), EC 1.2.1.25
   3-Methyl-2-oxobutanoate + CoA + NAD+ -> CO2 + Isobutyryl-CoA + NADH  (cytosol)
   Genes: k141_59_221

5. 2-oxoisovalerate dehydrogenase (acylating; 3-methyl-2-oxopentanoate), EC 1.2.1.25
   (S)-3-Methyl-2-oxopentanoate + CoA + NAD+ -> 2-Methylbutanoyl-CoA + CO2 + NADH  (cytosol)
   Genes: k141_59_221